One subsystem of Path2Models BMID000000140296, a genome-scale metabolic model of Paludibacter propionicigenes (strain DSM 17365 / JCM 13257 / WB4): 2 reactions and 3 genes.
The model assigns no subsystems; reactions are grouped by the KEGG pathway of their KEGG reaction, so a group may be only a fragment of its pathway. Arrows are two-way because the pipeline did not curate directions.

1. chorismate hydroxymutase, EC 5.4.4.2, 5.4.99.6
   chorismate(2-) ⇌ isochorismate(2-)  (intracellular)
   Genes: Palpr_1534 or MetaCyc_GHIQ_1572_MONOMER
   KEGG R01717

2. isochorismate pyruvate-lyase (salicylate-forming), EC 4.2.99.21
   pyruvate + salicylate ⇌ isochorismate(2-)  (intracellular)
   Genes: Palpr_1680
   KEGG R06602

Genes: Palpr_1534, MetaCyc_GHIQ_1572_MONOMER, Palpr_1680

Subsystem: Biosynthesis of siderophore group nonribosomal peptides